# Biosynthesis of secondary metabolites - Burkholderia vietnamiensis G4 (part 2 of 3)
KEGG pathway bvi01110
Organism: Burkholderia vietnamiensis G4 (Prokaryotes > Bacteria > Betaproteobacteria > Burkholderia)
The steps and any description are KEGG's general ones. This genome's genes are matched to them by orthology.

Ornithine-ammonia cycle (module M00978, partly present)
5) N-(L-Arginino)succinate <=> L-Arginine. N-(L-Arginino)succinate <=> Fumarate + L-Arginine (R01086, EC 4.3.2.1). Catalysed by argininosuccinate lyase: Bcep1808_2513, Bcep1808_5167.
6) L-Arginine <=> CO2 + Ammonia. Reaction R13308. No gene is listed for this step.

Trehalose biosynthesis, D-glucose-1P => trehalose (module M00565, partly present)
1) D-Glucose 1-phosphate <=> ADP-glucose. Reaction R00948. No gene is listed for this step.
2) ADP-glucose <=> Amylose. Reaction R02421. No gene is listed for this step.
3) Amylose <=> Starch (R02110, EC 2.4.1.18). Catalysed by 1,4-alpha-glucan branching enzyme: Bcep1808_5812.
4) Starch <=> Maltodextrin. Starch + n H2O <=> (n+1) Maltodextrin (R11261, EC 3.2.1.68). Catalysed by isoamylase: Bcep1808_5811.
5) Maltodextrin <=> 1-alpha-D-[(1->4)-alpha-D-Glucosyl](n-1)-alpha-D-glucopyranoside (R01824, EC 5.4.99.15). Catalysed by (1->4)-alpha-D-glucan 1-alpha-D-glucosylmutase: Bcep1808_5808.
6) 1-alpha-D-[(1->4)-alpha-D-Glucosyl](n-1)-alpha-D-glucopyranoside <=> alpha,alpha-Trehalose. 1-alpha-D-[(1->4)-alpha-D-Glucosyl](n-1)-alpha-D-glucopyranoside + H2O <=> alpha,alpha-Trehalose + Maltodextrin (R11256, EC 3.2.1.141). Catalysed by maltooligosyltrehalose trehalohydrolase: Bcep1808_5810.

C10-C20 isoprenoid biosynthesis, bacteria (module M00364, partly present)
1) Dimethylallyl diphosphate + Isopentenyl diphosphate <=> Geranyl diphosphate. Dimethylallyl diphosphate + Isopentenyl diphosphate <=> Diphosphate + Geranyl diphosphate (R01658, EC 2.5.1.1). Catalysed by farnesyl diphosphate synthase: Bcep1808_4256.
2) Geranyl diphosphate + Isopentenyl diphosphate <=> trans,trans-Farnesyl diphosphate. Geranyl diphosphate + Isopentenyl diphosphate <=> Diphosphate + trans,trans-Farnesyl diphosphate (R02003, EC 2.5.1.10). Catalysed by farnesyl diphosphate synthase: Bcep1808_4256.
3) trans,trans-Farnesyl diphosphate + Isopentenyl diphosphate <=> Geranylgeranyl diphosphate. Reaction R02061. No gene is listed for this step.

Zeaxanthin biosynthesis, lycopene => beta-carotene => zeaxanthin (module M01045, partly present)
1) Lycopene <=> gamma-Carotene. Reaction R05341. No gene is listed for this step.
2) gamma-Carotene <=> beta-Carotene. Reaction R03824. No gene is listed for this step.
3) beta-Carotene <=> beta-Cryptoxanthin. beta-Carotene + 2 Reduced ferredoxin + H+ + Oxygen <=> beta-Cryptoxanthin + 2 Oxidized ferredoxin + H2O (R07558, EC 1.14.13.-). Catalysed by beta-carotene hydroxylase: Bcep1808_4004.
4) beta-Cryptoxanthin <=> Zeaxanthin. beta-Cryptoxanthin + 2 Reduced ferredoxin + H+ + Oxygen <=> Zeaxanthin + 2 Oxidized ferredoxin + H2O (R07559, EC 1.14.13.-). Catalysed by beta-carotene hydroxylase: Bcep1808_4004.

Further reactions
* trans,trans-Farnesyl diphosphate <=> Presqualene diphosphate. 2 trans,trans-Farnesyl diphosphate <=> Diphosphate + Presqualene diphosphate (R00702, EC 2.5.1.21). Catalysed by farnesyl-diphosphate farnesyltransferase: Bcep1808_4828.
* Presqualene diphosphate <=> Squalene. Presqualene diphosphate + NADPH + H+ <=> Diphosphate + Squalene + NADP+ (R02872, EC 2.5.1.21). Catalysed by farnesyl-diphosphate farnesyltransferase: Bcep1808_4828.
* 3-Oxo-OPC8-CoA <=> OPC6-CoA. OPC6-CoA + Acetyl-CoA <=> CoA + 3-Oxo-OPC8-CoA (R07891, EC 2.3.1.16). Catalysed by acetyl-CoA acyltransferase: Bcep1808_2825.
* 3-Oxo-OPC6-CoA <=> OPC4-CoA. OPC4-CoA + Acetyl-CoA <=> CoA + 3-Oxo-OPC6-CoA (R07895, EC 2.3.1.16). Catalysed by acetyl-CoA acyltransferase: Bcep1808_2825.
* 3-Oxo-OPC4-CoA <=> (+)-7-Isojasmonic acid CoA. (+)-7-Isojasmonic acid CoA + Acetyl-CoA <=> CoA + 3-Oxo-OPC4-CoA (R07899, EC 2.3.1.16). Catalysed by acetyl-CoA acyltransferase: Bcep1808_2825.
* Geranylgeranyl diphosphate <=> Prephytoene diphosphate. 2 Geranylgeranyl diphosphate <=> Diphosphate + Prephytoene diphosphate (R02065, EC 2.5.1.32). Catalysed by 15-cis-phytoene synthase: Bcep1808_1861.
* Prephytoene diphosphate <=> 15-cis-Phytoene. Prephytoene diphosphate <=> Diphosphate + 15-cis-Phytoene (R04218, EC 2.5.1.32). Catalysed by 15-cis-phytoene synthase: Bcep1808_1861.
* Acetyl-CoA <=> Acetoacetyl-CoA. 2 Acetyl-CoA <=> CoA + Acetoacetyl-CoA (R00238, EC 2.3.1.16, 2.3.1.9). Catalysed by acetyl-CoA C-acetyltransferase: Bcep1808_1717, Bcep1808_1836, Bcep1808_2877, Bcep1808_4015, Bcep1808_5507, Bcep1808_5644; acetyl-CoA acyltransferase: Bcep1808_2825.
* trans-Anhydromevalonate 5-phosphate <=> Isopentenyl phosphate. trans-Anhydromevalonate 5-phosphate <=> Isopentenyl phosphate + CO2 (R12895, EC 4.1.1.126). Catalysed by flavin prenyltransferase: Bcep1808_0488.
* 2-Phosphoglycolate <=> Glycolate. 2-Phosphoglycolate + H2O <=> Glycolate + Orthophosphate (R01334, EC 3.1.3.18). Catalysed by phosphoglycolate phosphatase: Bcep1808_0512, Bcep1808_1032, Bcep1808_5364.
* Glycolate + Oxygen <=> Glyoxylate + Hydrogen peroxide (R00475, EC 1.1.3.15). Catalysed by glycolate dehydrogenase FAD-linked subunit: Bcep1808_0695; glycolate dehydrogenase FAD-binding subunit: Bcep1808_0694; glycolate dehydrogenase iron-sulfur subunit: Bcep1808_0693.
* Hydrogen peroxide <=> Oxygen. 2 Hydrogen peroxide <=> Oxygen + 2 H2O (R00009, EC 1.11.1.6). Catalysed by catalase: Bcep1808_0024, Bcep1808_5733.
* Glyoxylate + L-Glutamate <=> 2-Oxoglutarate + Glycine. Glycine + 2-Oxoglutarate <=> Glyoxylate + L-Glutamate (R00372, EC 2.6.1.-). Catalysed by 2-aminoadipate transaminase: Bcep1808_2438, Bcep1808_4016, Bcep1808_6686.
* Glycine <=> L-Serine. 5,10-Methylenetetrahydrofolate + Glycine + H2O <=> Tetrahydrofolate + L-Serine (R00945, EC 2.1.2.1). Catalysed by glycine hydroxymethyltransferase: Bcep1808_0738, Bcep1808_3423, Bcep1808_3948, Bcep1808_7032.
* Hydroxypyruvate <=> D-Glycerate. D-Glycerate + NAD+ <=> Hydroxypyruvate + NADH + H+ (R01388, EC 1.1.1.81). Catalysed by glyoxylate/hydroxypyruvate/2-ketogluconate reductase: Bcep1808_1023, Bcep1808_1675; glyoxylate/hydroxypyruvate reductase: Bcep1808_3047, Bcep1808_6428.
* Hydroxypyruvate <=> D-Glycerate. D-Glycerate + NADP+ <=> Hydroxypyruvate + NADPH + H+ (R01392, EC 1.1.1.79, 1.1.1.81). Catalysed by glyoxylate/hydroxypyruvate/2-ketogluconate reductase: Bcep1808_1023, Bcep1808_1675; glyoxylate/hydroxypyruvate reductase: Bcep1808_3047, Bcep1808_6428.
* Glycine <=> Ammonia. Glycine + Tetrahydrofolate + NAD+ <=> 5,10-Methylenetetrahydrofolate + Ammonia + CO2 + NADH + H+ (R01221, EC 1.4.1.27). Catalysed by glycine cleavage system P protein (glycine dehydrogenase): Bcep1808_0149; dihydrolipoyl dehydrogenase: Bcep1808_1476, Bcep1808_2215, Bcep1808_5423; glycine cleavage system T protein (aminomethyltransferase): Bcep1808_0151; glycine cleavage system H protein: Bcep1808_0150.
* Demethylmenaquinol <=> Menaquinol. Demethylmenaquinol + S-Adenosyl-L-methionine <=> Menaquinol + S-Adenosyl-L-homocysteine (R09736, EC 2.1.1.163). Catalysed by demethylmenaquinone methyltransferase / 2-methoxy-6-polyprenyl-1,4-benzoquinol methylase: Bcep1808_2838.
* D-Fructose 6-phosphate <=> D-Mannose 6-phosphate. D-Mannose 6-phosphate <=> D-Fructose 6-phosphate (R00772, EC 5.3.1.8). Catalysed by mannose-1-phosphate guanylyltransferase / mannose-6-phosphate isomerase: Bcep1808_0815, Bcep1808_4200, Bcep1808_4774, Bcep1808_5609, Bcep1808_6528.
* D-Mannose 6-phosphate <=> D-Mannose 1-phosphate (R01818, EC 5.4.2.8). Catalysed by phosphomannomutase / phosphoglucomutase: Bcep1808_0826, Bcep1808_6499.
* D-Mannose 1-phosphate <=> GDP-mannose. GTP + D-Mannose 1-phosphate <=> Diphosphate + GDP-mannose (R00885, EC 2.7.7.13). Catalysed by mannose-1-phosphate guanylyltransferase / mannose-6-phosphate isomerase: Bcep1808_0815, Bcep1808_4200, Bcep1808_4774, Bcep1808_5609, Bcep1808_6528.
* Uroporphyrinogen III <=> Precorrin 2. 2 S-Adenosyl-L-methionine + Uroporphyrinogen III <=> 2 S-Adenosyl-L-homocysteine + Precorrin 2 (R03194, EC 2.1.1.107). Catalysed by uroporphyrin-III C-methyltransferase: Bcep1808_1599, Bcep1808_2553, Bcep1808_5048; uroporphyrinogen III methyltransferase / synthase: Bcep1808_2508.
* Anthraniloyl-CoA <=> 2-Methylquinolin-4-ol. Anthraniloyl-CoA + 2 Malonyl-CoA <=> 2-Methylquinolin-4-ol + 3 CO2 + 3 CoA (R12049, EC 2.3.1.-). Catalysed by acyl carrier protein: Bcep1808_1043, Bcep1808_2864, Bcep1808_5955, Bcep1808_5956.
* Indoleglycerol phosphate <=> Indole. Indoleglycerol phosphate <=> Indole + D-Glyceraldehyde 3-phosphate (R02340, EC 4.2.1.20). Catalysed by tryptophan synthase alpha chain: Bcep1808_4464; tryptophan synthase beta chain: Bcep1808_4462.
* L-Methionine <=> S-Adenosyl-L-methionine. Orthophosphate + Diphosphate + S-Adenosyl-L-methionine <=> ATP + L-Methionine + H2O (R00177, EC 2.5.1.6). Catalysed by S-adenosylmethionine synthetase: Bcep1808_3166, Bcep1808_7266.
* L-4-Hydroxyphenylglycine + L-Arginine + L-Serine <=> Nocardicin G. 5 ATP + 3 L-4-Hydroxyphenylglycine + L-Arginine + L-Serine + H2O <=> 5 AMP + 5 Diphosphate + Nocardicin G + L-4-Hydroxyphenylglycyl-L-arginine (R10880). Catalysed by MbtH protein: Bcep1808_1578.
* Phosphoenolpyruvate <=> 3-Phosphonopyruvate (R00661, EC 5.4.2.9). Catalysed by phosphoenolpyruvate phosphomutase: Bcep1808_4687.
* 3-Phosphonopyruvate <=> Phosphonoacetaldehyde. 3-Phosphonopyruvate <=> Phosphonoacetaldehyde + CO2 (R04053, EC 4.1.1.82). Catalysed by phosphonopyruvate decarboxylase: Bcep1808_4686.
* N6-Hydroxy-L-lysine <=> N6-Acetyl-N6-hydroxy-L-lysine. Acetyl-CoA + N6-Hydroxy-L-lysine <=> CoA + N6-Acetyl-N6-hydroxy-L-lysine (R03168, EC 2.3.1.102). Catalysed by acetyl CoA:N6-hydroxylysine acetyl transferase: Bcep1808_1590.
* Prephenate <=> L-Arogenate. Oxaloacetate + L-Arogenate <=> L-Aspartate + Prephenate (R01731, EC 2.6.1.57). Catalysed by aromatic-amino-acid transaminase: Bcep1808_2296, Bcep1808_4882.
* L-Arogenate <=> L-Phenylalanine. L-Arogenate <=> L-Phenylalanine + H2O + CO2 (R00691, EC 4.2.1.51, 4.2.1.91). Catalysed by cyclohexadienyl dehydratase: Bcep1808_0119; chorismate mutase / prephenate dehydratase: Bcep1808_0964.
* 3-Dehydroshikimate <=> 3,4-Dihydroxybenzoate. 3-Dehydroshikimate <=> 3,4-Dihydroxybenzoate + H2O (R01627, EC 4.2.1.118). Catalysed by 3-dehydroshikimate dehydratase: Bcep1808_3553.
* L-Glutamate + L-Cysteine => gamma-L-Glutamyl-L-cysteine. ATP + L-Glutamate + L-Cysteine <=> ADP + Orthophosphate + gamma-L-Glutamyl-L-cysteine (R00894, EC 6.3.2.2). Catalysed by glutamate---cysteine ligase: Bcep1808_2964, Bcep1808_3298.
* L-Histidine => Hercynine. L-Histidine + 3 S-Adenosyl-L-methionine + H+ <=> Hercynine + 3 S-Adenosyl-L-homocysteine (R01169, EC 2.1.1.44). Catalysed by L-histidine Nalpha-methyltransferase: Bcep1808_0033.
* trans,trans-Farnesyl diphosphate <=> di-trans,poly-cis-Undecaprenyl diphosphate. trans,trans-Farnesyl diphosphate + 8 Isopentenyl diphosphate <=> di-trans,poly-cis-Undecaprenyl diphosphate + 8 Diphosphate (R06447, EC 2.5.1.31). Catalysed by undecaprenyl diphosphate synthase: Bcep1808_1921.
* trans,trans-Farnesyl diphosphate <=> all-trans-Octaprenyl diphosphate. trans,trans-Farnesyl diphosphate + 5 Isopentenyl diphosphate <=> all-trans-Octaprenyl diphosphate + 5 Diphosphate (R09248, EC 2.5.1.90). Catalysed by octaprenyl-diphosphate synthase: Bcep1808_0556.
* S-Farnesyl protein <=> Protein C-terminal S-farnesyl-L-cysteine. S-Farnesyl protein + H2O <=> Protein C-terminal S-farnesyl-L-cysteine + Peptide (R09845, EC 3.4.24.84). Catalysed by STE24 endopeptidase: Bcep1808_0997.
* Acyl-carrier protein + Malonyl-CoA <=> Malonyl-[acyl-carrier protein]. Malonyl-CoA + Acyl-carrier protein <=> CoA + Malonyl-[acyl-carrier protein] (R01626, EC 2.3.1.39). Catalysed by [acyl-carrier-protein] S-malonyltransferase: Bcep1808_1041, Bcep1808_1229.
* Acetyl-CoA <=> Malonyl-CoA. ATP + Acetyl-CoA + HCO3- <=> ADP + Orthophosphate + Malonyl-CoA (R00742, EC 6.4.1.2). Catalysed by acetyl-CoA carboxylase, biotin carboxylase subunit: Bcep1808_0579, Bcep1808_3857; acetyl-CoA carboxylase carboxyl transferase subunit alpha: Bcep1808_1978; acetyl-CoA carboxylase carboxyl transferase subunit beta: Bcep1808_4465; acetyl-CoA carboxylase biotin carboxyl carrier protein: Bcep1808_0580, Bcep1808_3858.
* Acetaldehyde <=> Acetate. Acetaldehyde + NAD+ + H2O <=> Acetate + NADH + H+ (R00710, EC 1.2.1.3). Catalysed by aldehyde dehydrogenase (NAD+): Bcep1808_1698, Bcep1808_2504, Bcep1808_6409, Bcep1808_6589.
* Acetate <=> Acetyl-CoA. ATP + Acetate + CoA <=> AMP + Diphosphate + Acetyl-CoA (R00235, EC 6.2.1.1). Catalysed by acetyl-CoA synthetase: Bcep1808_2277, Bcep1808_3336, Bcep1808_5505, Bcep1808_6566.
* Propanoyl-CoA + Acetyl-CoA <=> 2-Methylacetoacetyl-CoA. Propanoyl-CoA + Acetyl-CoA <=> CoA + 2-Methylacetoacetyl-CoA (R00927, EC 2.3.1.16). Catalysed by acetyl-CoA acyltransferase: Bcep1808_2825.
* cis-beta-D-Glucosyl-2-hydroxycinnamate <=> cis-2-Hydroxycinnamate. cis-beta-D-Glucosyl-2-hydroxycinnamate + H2O <=> cis-2-Hydroxycinnamate + D-Glucose (R04998, EC 3.2.1.21). Catalysed by beta-glucosidase: Bcep1808_4765.
* Acetaldehyde <=> Acetate. Acetaldehyde + NADP+ + H2O <=> Acetate + NADPH + H+ (R00711, EC 1.2.1.-). Catalysed by aldehyde dehydrogenase: Bcep1808_0140.
* Malonyl-CoA <=> Dodecanoyl-[acyl-carrier protein]. Malonyl-CoA + Acetyl-CoA <=> Dodecanoyl-[acyl-carrier protein] (R11671). Catalysed by 3-oxoacyl-[acyl-carrier protein] reductase: Bcep1808_1042, Bcep1808_1382, Bcep1808_2377, Bcep1808_2505, Bcep1808_2562, Bcep1808_2863, Bcep1808_5966; enoyl-[acyl-carrier protein] reductase I: Bcep1808_6177; [acyl-carrier-protein] S-malonyltransferase: Bcep1808_1041, Bcep1808_1229.
* Pyruvate <=> Phosphoenolpyruvate. ATP + Pyruvate + H2O <=> AMP + Phosphoenolpyruvate + Orthophosphate (R00199, EC 2.7.9.2). Catalysed by pyruvate, water dikinase: Bcep1808_1908.
* Pyruvate <=> Phosphoenolpyruvate. ATP + Pyruvate <=> ADP + Phosphoenolpyruvate (R00200, EC 2.7.1.40). Catalysed by pyruvate kinase: Bcep1808_2742.
* Pyruvate <=> Acetyl-CoA. Pyruvate + CoA + NAD+ <=> Acetyl-CoA + CO2 + NADH + H+ (R00209, EC 1.2.1.104). Catalysed by pyruvate dehydrogenase E1 component: Bcep1808_2217, Bcep1808_5425; dihydrolipoyl dehydrogenase: Bcep1808_1476, Bcep1808_2215, Bcep1808_5423; pyruvate dehydrogenase E2 component (dihydrolipoyllysine-residue acetyltransferase): Bcep1808_1764, Bcep1808_2216, Bcep1808_5424.
* Oxaloacetate <=> Phosphoenolpyruvate. GTP + Oxaloacetate <=> GDP + Phosphoenolpyruvate + CO2 (R00431, EC 4.1.1.32). Catalysed by phosphoenolpyruvate carboxykinase (GTP): Bcep1808_4996.
* Oxaloacetate <=> Phosphoenolpyruvate. ITP + Oxaloacetate <=> IDP + Phosphoenolpyruvate + CO2 (R00726, EC 4.1.1.32). Catalysed by phosphoenolpyruvate carboxykinase (GTP): Bcep1808_4996.
* 4-Coumarate <=> 4-Hydroxystyrene. 4-Coumarate <=> 4-Hydroxystyrene + CO2 (R02952, EC 4.1.1.102). Catalysed by flavin prenyltransferase: Bcep1808_0488.
* Feruloyl-CoA <=> 4-Hydroxy-3-methoxyphenyl-beta-hydroxypropanoyl-CoA. Feruloyl-CoA + H2O <=> 4-Hydroxy-3-methoxyphenyl-beta-hydroxypropanoyl-CoA (R05772, EC 4.1.2.61). Catalysed by feruloyl-CoA hydratase/lyase: Bcep1808_3841.
* 4-Hydroxy-3-methoxyphenyl-beta-hydroxypropanoyl-CoA <=> 4-Hydroxy-3-methoxy-benzaldehyde. 4-Hydroxy-3-methoxyphenyl-beta-hydroxypropanoyl-CoA <=> 4-Hydroxy-3-methoxy-benzaldehyde + Acetyl-CoA (R05773, EC 4.1.2.61). Catalysed by feruloyl-CoA hydratase/lyase: Bcep1808_3841.
* Sinapyl alcohol <=> Syringyl lignin (R03919, EC 1.11.1.21). Catalysed by catalase-peroxidase: Bcep1808_0687, Bcep1808_5214.
* L-Tyrosine <=> 3-(4-Hydroxyphenyl)pyruvate. L-Tyrosine + 2-Oxoglutarate <=> 3-(4-Hydroxyphenyl)pyruvate + L-Glutamate (R00734, EC 2.6.1.57, 2.6.1.9). Catalysed by histidinol-phosphate aminotransferase: Bcep1808_0405, Bcep1808_2910, Bcep1808_4932; aromatic-amino-acid transaminase: Bcep1808_2296, Bcep1808_4882.
* Coniferyl alcohol <=> Guaiacyl lignin (R02596, EC 1.11.1.21). Catalysed by catalase-peroxidase: Bcep1808_0687, Bcep1808_5214.
* 4-Coumaryl alcohol <=> p-Hydroxyphenyl lignin (R04007, EC 1.11.1.21). Catalysed by catalase-peroxidase: Bcep1808_0687, Bcep1808_5214.
* Dimethylallyl diphosphate <=> tRNA containing 6-isopentenyladenosine. Dimethylallyl diphosphate + tRNA adenine <=> Diphosphate + tRNA containing 6-isopentenyladenosine (R01122, EC 2.5.1.75). Catalysed by tRNA dimethylallyltransferase: Bcep1808_0723.
* Dimethylallyl diphosphate <=> 1-Hydroxy-2-methyl-2-butenyl 4-diphosphate. Dimethylallyl diphosphate + 2 Oxidized ferredoxin + H2O <=> 1-Hydroxy-2-methyl-2-butenyl 4-diphosphate + 2 Reduced ferredoxin + 2 H+ (R08210, EC 1.17.7.4). Catalysed by 4-hydroxy-3-methylbut-2-en-1-yl diphosphate reductase: Bcep1808_2577, Bcep1808_3716.
* Menaquinone <=> Menaquinol. Menaquinone + H+ + NADH <=> Menaquinol + NAD+ (R02964, EC 1.6.5.2). Catalysed by NAD(P)H dehydrogenase (quinone): Bcep1808_4156; NAD(P)H dehydrogenase (quinone): Bcep1808_0297, Bcep1808_1416, Bcep1808_6491, Bcep1808_6600; NAD(P)H dehydrogenase (quinone): Bcep1808_3900.
* Phylloquinol <=> Phylloquinone. Phylloquinone + NADH + H+ <=> Phylloquinol + NAD+ (R03816, EC 1.6.5.2). Catalysed by NAD(P)H dehydrogenase (quinone): Bcep1808_4156; NAD(P)H dehydrogenase (quinone): Bcep1808_0297, Bcep1808_1416, Bcep1808_6491, Bcep1808_6600; NAD(P)H dehydrogenase (quinone): Bcep1808_3900.
* Diacetyl <=> (S)-Acetoin. Diacetyl + NADH + H+ <=> (S)-Acetoin + NAD+ (R09078, EC 1.1.1.304). Catalysed by meso-butanediol dehydrogenase / (S,S)-butanediol dehydrogenase / diacetyl reductase: Bcep1808_1767.
* L-Valine <=> 3-Methyl-2-oxobutanoic acid. L-Valine + Pyruvate <=> 3-Methyl-2-oxobutanoic acid + L-Alanine (R01215, EC 2.6.1.66). Catalysed by alanine-synthesizing transaminase: Bcep1808_1782.
* 2-Oxoglutarate <=> Succinyl-CoA. 2-Oxoglutarate + CoA + NAD+ <=> Succinyl-CoA + CO2 + NADH + H+ (R08549, EC 1.2.1.105). Catalysed by 2-oxoglutarate dehydrogenase E1 component: Bcep1808_1474; dihydrolipoyl dehydrogenase: Bcep1808_1476, Bcep1808_2215, Bcep1808_5423; 2-oxoglutarate dehydrogenase E2 component (dihydrolipoamide succinyltransferase): Bcep1808_1475.
* L-Glutamate <=> 2-Oxoglutarate. 2 L-Glutamate + NADP+ <=> L-Glutamine + 2-Oxoglutarate + NADPH + H+ (R00114, EC 1.4.1.13). Catalysed by glutamate synthase (NADPH) large chain: Bcep1808_0384; glutamate synthase (NADPH) small chain: Bcep1808_0385.
* L-Glutamate <=> L-Glutamyl 5-phosphate. ATP + L-Glutamate <=> ADP + L-Glutamyl 5-phosphate (R00239, EC 2.7.2.11). Catalysed by glutamate 5-kinase: Bcep1808_0560.
* L-Glutamate <=> N-Acetyl-L-glutamate. Acetyl-CoA + L-Glutamate <=> CoA + N-Acetyl-L-glutamate (R00259, EC 2.3.1.1). Catalysed by glutamate N-acetyltransferase / amino-acid N-acetyltransferase: Bcep1808_0545; amino-acid N-acetyltransferase: Bcep1808_2235.
* N-Acetyl-L-glutamate <=> N-Acetyl-L-glutamate 5-phosphate. ATP + N-Acetyl-L-glutamate <=> ADP + N-Acetyl-L-glutamate 5-phosphate (R02649, EC 2.7.2.8). Catalysed by acetylglutamate kinase: Bcep1808_3179.
* Uroporphyrinogen I <=> Coproporphyrinogen I. Uroporphyrinogen I <=> Coproporphyrinogen I + 4 CO2 (R04972, EC 4.1.1.37). Catalysed by uroporphyrinogen decarboxylase: Bcep1808_0120.
* Protoporphyrin <=> Magnesium protoporphyrin. ATP + Protoporphyrin + Magnesium cation + H2O <=> ADP + Orthophosphate + Magnesium protoporphyrin + 2 H+ (R03877, EC 6.6.1.1). Catalysed by magnesium chelatase subunit I: Bcep1808_1603.
* Heme <=> Heme O. Heme + H2O + trans,trans-Farnesyl diphosphate <=> Heme O + Diphosphate (R07411, EC 2.5.1.141). Catalysed by heme o synthase: Bcep1808_2937.
* Heme O <=> Heme A. Heme O + H2O + 2 Acceptor <=> Heme A + 2 Reduced acceptor (R07412, EC 1.17.99.9). Catalysed by heme a synthase: Bcep1808_2938.
* Heme <=> Biliverdin-IX-delta. Heme + 3 Reduced acceptor + 3 Oxygen <=> Biliverdin-IX-delta + CO + Fe2+ + 3 Acceptor + 3 H2O (R11816, EC 1.14.99.58). Catalysed by heme oxygenase (biliverdin-IX-beta and delta-forming): Bcep1808_0240.
* 3-Phospho-D-glycerate <=> 3-Phospho-D-glyceroyl phosphate. ATP + 3-Phospho-D-glycerate <=> ADP + 3-Phospho-D-glyceroyl phosphate (R01512, EC 2.7.2.3). Catalysed by phosphoglycerate kinase: Bcep1808_2743.
* 3-Phospho-D-glycerate <=> 3-Phosphonooxypyruvate. 3-Phospho-D-glycerate + NAD+ <=> 3-Phosphonooxypyruvate + NADH + H+ (R01513, EC 1.1.1.95). Catalysed by D-3-phosphoglycerate dehydrogenase / 2-oxoglutarate reductase: Bcep1808_3291.
* L-Serine <=> Pyruvate. L-Serine <=> Pyruvate + Ammonia (R00220, EC 4.3.1.17, 4.3.1.19). Catalysed by L-serine dehydratase: Bcep1808_0147, Bcep1808_3460, Bcep1808_7031; threonine dehydratase: Bcep1808_1873, Bcep1808_2842, Bcep1808_5153, Bcep1808_5464; L-serine/L-threonine ammonia-lyase: Bcep1808_1213.
* L-Serine <=> O-Phospho-L-serine. O-Phospho-L-serine + H2O <=> L-Serine + Orthophosphate (R00582, EC 3.1.3.3). Catalysed by phosphoserine phosphatase: Bcep1808_1709.
* O-Phospho-L-serine <=> 3-Phosphonooxypyruvate. O-Phospho-L-serine + 2-Oxoglutarate <=> 3-Phosphonooxypyruvate + L-Glutamate (R04173, EC 2.6.1.52). Catalysed by phosphoserine aminotransferase: Bcep1808_0963.
* L-Cystathionine <=> L-Homocysteine. L-Cystathionine + H2O <=> L-Homocysteine + Ammonia + Pyruvate (R01286, EC 4.4.1.13). Catalysed by cysteine-S-conjugate beta-lyase: Bcep1808_1710; cysteine-S-conjugate beta-lyase: Bcep1808_6702.
* L-Homocysteine <=> L-Methionine. 5-Methyltetrahydrofolate + L-Homocysteine <=> Tetrahydrofolate + L-Methionine (R00946, EC 2.1.1.13). Catalysed by 5-methyltetrahydrofolate--homocysteine methyltransferase: Bcep1808_3011, Bcep1808_3012.
* 2-(2'-Methylthio)ethylmalic acid <=> 3-(2'-Methylthio)ethylmalic acid (R08620, EC 4.2.1.170). Catalysed by 3-isopropylmalate/(R)-2-methylmalate dehydratase large subunit: Bcep1808_4454.
* 2-Oxo-5-methylthiopentanoic acid <=> Homomethionine. 2-Oxo-5-methylthiopentanoic acid + L-Amino acid <=> Homomethionine + 2-Oxo acid (R08622, EC 2.6.1.-). Catalysed by branched-chain amino acid aminotransferase: Bcep1808_2746.
* L-Homocysteine <=> L-Methionine. 5-Methyltetrahydropteroyltri-L-glutamate + L-Homocysteine <=> Tetrahydropteroyltri-L-glutamate + L-Methionine (R04405, EC 2.1.1.14). Catalysed by 5-methyltetrahydropteroyltriglutamate--homocysteine methyltransferase: Bcep1808_3537.
* D-Glycerate <=> 2-Phospho-D-glycerate. D-Glycerate + ATP <=> 2-Phospho-D-glycerate + ADP (R08572, EC 2.7.1.165). Catalysed by glycerate 2-kinase: Bcep1808_1857.
* 2-Phospho-D-glycerate <=> Phosphoenolpyruvate. 2-Phospho-D-glycerate <=> Phosphoenolpyruvate + H2O (R00658, EC 4.2.1.11). Catalysed by enolase 1/2/3: Bcep1808_2186.
* 2-Phospho-D-glycerate <=> 3-Phospho-D-glycerate (R01518, EC 5.4.2.11). Catalysed by 2,3-bisphosphoglycerate-dependent phosphoglycerate mutase: Bcep1808_2957; 2,3-bisphosphoglycerate-dependent phosphoglycerate mutase: Bcep1808_0651.
* Ammonia <=> L-Glutamine. L-Glutamine + H2O <=> L-Glutamate + Ammonia (R00256, EC 3.5.1.2, 6.3.5.5). Catalysed by glutaminase: Bcep1808_3320; carbamoyl-phosphate synthase large subunit: Bcep1808_1245; carbamoyl-phosphate synthase small subunit: Bcep1808_1243.
* L-Proline <=> (S)-1-Pyrroline-5-carboxylate. L-Proline + NAD+ <=> (S)-1-Pyrroline-5-carboxylate + NADH + H+ (R01248, EC 1.5.1.2). Catalysed by pyrroline-5-carboxylate reductase: Bcep1808_0691.
* L-Proline <=> (S)-1-Pyrroline-5-carboxylate. L-Proline + NADP+ <=> (S)-1-Pyrroline-5-carboxylate + NADPH + H+ (R01251, EC 1.5.1.2). Catalysed by pyrroline-5-carboxylate reductase: Bcep1808_0691.
* L-Proline <=> (S)-1-Pyrroline-5-carboxylate. L-Proline + Quinone <=> (S)-1-Pyrroline-5-carboxylate + Hydroquinone (R01253, EC 1.5.5.2). Catalysed by RHH-type transcriptional regulator, proline utilization regulon repressor / proline dehydrogenase / delta 1-pyrroline-5-carboxylate dehydrogenase: Bcep1808_0122.
* ATP + Glycerol <=> ADP + sn-Glycerol 3-phosphate (R00847, EC 2.7.1.30). Catalysed by glycerol kinase: Bcep1808_2790.
* ATP + Glycerone <=> ADP + Glycerone phosphate (R01011, EC 2.7.1.29). Catalysed by triose/dihydroxyacetone kinase / FAD-AMP lyase (cyclizing): Bcep1808_5455.
* Links 1-Acylglycerol and Glycerol. 1-Acylglycerol + H2O <=> Glycerol + Fatty acid (R01351, EC 3.1.1.23). Catalysed by acylglycerol lipase: Bcep1808_0979.
* Links D-Glyceraldehyde and D-Glycerate. D-Glyceraldehyde + NAD+ + H2O <=> D-Glycerate + NADH + H+ (R01752, EC 1.2.1.3). Catalysed by aldehyde dehydrogenase (NAD+): Bcep1808_1698, Bcep1808_2504, Bcep1808_6409, Bcep1808_6589.
* Links Triacylglycerol and 1,2-Diacyl-sn-glycerol. Triacylglycerol + H2O <=> 1,2-Diacyl-sn-glycerol + Fatty acid (R02250, EC 3.1.1.3). Catalysed by triacylglycerol lipase: Bcep1808_4391, Bcep1808_4392.
* CDP-diacylglycerol <=> Phosphatidylserine. CDP-diacylglycerol + L-Serine <=> CMP + Phosphatidylserine (R01800, EC 2.7.8.8). Catalysed by CDP-diacylglycerol---serine O-phosphatidyltransferase: Bcep1808_2345.
* Phosphatidylserine <=> Phosphatidylethanolamine. Phosphatidylserine <=> Phosphatidylethanolamine + CO2 (R02055, EC 4.1.1.65). Catalysed by phosphatidylserine decarboxylase: Bcep1808_2346, Bcep1808_5742.
* Phosphatidate <=> CDP-diacylglycerol. CTP + Phosphatidate <=> Diphosphate + CDP-diacylglycerol (R01799, EC 2.7.7.41). Catalysed by phosphatidate cytidylyltransferase: Bcep1808_1342, Bcep1808_1920.
* Phosphatidate <=> 1-Acyl-sn-glycerol 3-phosphate. Phosphatidate + CoA <=> 1-Acyl-sn-glycerol 3-phosphate + Acyl-CoA (R02241, EC 2.3.1.51). Catalysed by 1-acyl-sn-glycerol-3-phosphate acyltransferase: Bcep1808_0803, Bcep1808_2805.
* Phosphatidylcholine <=> 1,2-Diacyl-sn-glycerol. Phosphatidylcholine + H2O <=> 1,2-Diacyl-sn-glycerol + Choline phosphate (R01312, EC 3.1.4.3). Catalysed by phospholipase C: Bcep1808_1084, Bcep1808_3044, Bcep1808_3698, Bcep1808_4878.
* 1,2-Diacyl-sn-glycerol <=> Phosphatidate. ATP + 1,2-Diacyl-sn-glycerol <=> ADP + Phosphatidate (R02240, EC 2.7.1.107). Catalysed by diacylglycerol kinase (ATP): Bcep1808_2357.
* Phosphatidylethanolamine <=> 1,2-Diacyl-sn-glycerol. Phosphatidylethanolamine + H2O <=> 1,2-Diacyl-sn-glycerol + Ethanolamine phosphate (R02052, EC 3.1.4.3). Catalysed by phospholipase C: Bcep1808_1084, Bcep1808_3044, Bcep1808_3698, Bcep1808_4878.
* ADP <=> ATP. ATP + NDP <=> ADP + Nucleoside triphosphate (R00331, EC 2.7.4.6). Catalysed by nucleoside-diphosphate kinase: Bcep1808_1742.
* L-Glutamate 5-semialdehyde <=> L-Glutamyl 5-phosphate. L-Glutamate 5-semialdehyde + Orthophosphate + NADP+ <=> L-Glutamyl 5-phosphate + NADPH + H+ (R03313, EC 1.2.1.41). Catalysed by glutamate-5-semialdehyde dehydrogenase: Bcep1808_0625.
* N-Acetyl-L-glutamate 5-semialdehyde <=> N-Acetyl-L-glutamate 5-phosphate. N-Acetyl-L-glutamate 5-semialdehyde + Orthophosphate + NADP+ <=> N-Acetyl-L-glutamate 5-phosphate + NADPH + H+ (R03443, EC 1.2.1.38). Catalysed by N-acetyl-gamma-glutamyl-phosphate reductase: Bcep1808_0296, Bcep1808_3782.
* S-Adenosylmethioninamine + Putrescine <=> Spermidine. S-Adenosylmethioninamine + Putrescine <=> 5'-Methylthioadenosine + Spermidine (R01920, EC 2.5.1.16). Catalysed by spermidine synthase: Bcep1808_0610, Bcep1808_5879, Bcep1808_6945.
* sn-Glycerol 3-phosphate <=> Glycerone phosphate. sn-Glycerol 3-phosphate + NAD+ <=> Glycerone phosphate + NADH + H+ (R00842, EC 1.1.1.94). Catalysed by glycerol-3-phosphate dehydrogenase (NAD(P)+): Bcep1808_2953.
